Taurine and hypotaurine metabolism in Brucella melitensis (strain M5-90)
Subsystem of Path2Models BMID000000140555, a genome-scale metabolic model of Brucella melitensis (strain M5-90). It holds 4 reactions and 9 genes.
The model assigns no subsystems; reactions are grouped by the KEGG pathway of their KEGG reaction, so a group may be only a fragment of its pathway. Arrows are two-way because the pipeline did not curate directions.

1. L-glutamate:NAD+ oxidoreductase (deaminating), EC 1.4.1.2, 1.4.1.3, 1.4.1.4
   H2O + NAD(+) + L-glutamate ⇌ H(+) + NADH(2-) + NH4(+) + 2-oxoglutarate  (intracellular)
   Genes: BM590_A1811 or BM590_A0235 or BM590_A0311 or BM590_A1493 or BM590_B0054 or BM590_B0055

2. 3-Sulfo-L-alanine carboxy-lyase (taurine-forming), EC 4.1.1.-, 4.1.1.15, 4.1.1.29
   H(+) + L-cysteate(1-) ⇌ CO(2) + taurine  (intracellular)
   Genes: BM590_B0325 or BM590_B0326

3. 3-Sulfino-L-alanine carboxy-lyase, EC 4.1.1.15, 4.1.1.29
   H(+) + 3-sulfino-L-alanine ⇌ CO(2) + hypotaurine zwitterion  (intracellular)
   Genes: BM590_B0325 or BM590_B0326

4. ATP:acetate phosphotransferase, EC 2.7.2.1, 2.7.2.15
   acetyl phosphate(2-) + ADP ⇌ acetate + ATP  (intracellular)
   Genes: BM590_B0356

Genes: BM590_A1811, BM590_A0235, BM590_A0311, BM590_A1493, BM590_B0054, BM590_B0055, BM590_B0325, BM590_B0326, BM590_B0356